One subsystem of Aliivibrio_sp_A31_bc75_testmultiplegenomes (TheMEMOLab/SalmonMicrobialGenomeAtlas_SMGA), a genome-scale metabolic model of an organism or community that the file does not name: 115 reactions and 105 genes.

reaction | equation | compartment | EC | gene rule | PMID
Demand for ATP, Cytosolic | ATP + Water → ADP + proton + hydrogenphosphate | cytosol | - | - | -
DNA replication | → DNA replication | cytosol | - | (Aliivibrio_sp._A31_bc75__testmultiplegenomes.RAST.CDS.2512 or Aliivibrio_sp._A31_bc75__testmultiplegenomes.RAST.CDS.3133) or (Aliivibrio_sp._A31_bc75__testmultiplegenomes.RAST.CDS.2728 and Aliivibrio_sp._A31_bc75__testmultiplegenomes.RAST.CDS.1120 and Aliivibrio_sp._A31_bc75__testmultiplegenomes.RAST.CDS.2185 and (Aliivibrio_sp._A31_bc75__testmultiplegenomes.RAST.CDS.812 or Aliivibrio_sp._A31_bc75__testmultiplegenomes.RAST.CDS.813) and Aliivibrio_sp._A31_bc75__testmultiplegenomes.RAST.CDS.16 and (Aliivibrio_sp._A31_bc75__testmultiplegenomes.RAST.CDS.2247 or Aliivibrio_sp._A31_bc75__testmultiplegenomes.RAST.CDS.4251) and Aliivibrio_sp._A31_bc75__testmultiplegenomes.RAST.CDS.1868 and Aliivibrio_sp._A31_bc75__testmultiplegenomes.RAST.CDS.1870 and Aliivibrio_sp._A31_bc75__testmultiplegenomes.RAST.CDS.1871 and Aliivibrio_sp._A31_bc75__testmultiplegenomes.RAST.CDS.653 and Aliivibrio_sp._A31_bc75__testmultiplegenomes.RAST.CDS.2501) or Aliivibrio_sp._A31_bc75__testmultiplegenomes.RAST.CDS.76 or Aliivibrio_sp._A31_bc75__testmultiplegenomes.RAST.CDS.1391 or Aliivibrio_sp._A31_bc75__testmultiplegenomes.RAST.CDS.2304 or Aliivibrio_sp._A31_bc75__testmultiplegenomes.RAST.CDS.2209 | -
Protein biosynthesis | → Protein biosynthesis | cytosol | - | (Aliivibrio_sp._A31_bc75__testmultiplegenomes.RAST.CDS.108 and Aliivibrio_sp._A31_bc75__testmultiplegenomes.RAST.CDS.1523 and Aliivibrio_sp._A31_bc75__testmultiplegenomes.RAST.CDS.1646 and Aliivibrio_sp._A31_bc75__testmultiplegenomes.RAST.CDS.2032 and Aliivibrio_sp._A31_bc75__testmultiplegenomes.RAST.CDS.1641 and Aliivibrio_sp._A31_bc75__testmultiplegenomes.RAST.CDS.1118 and Aliivibrio_sp._A31_bc75__testmultiplegenomes.RAST.CDS.2737 and Aliivibrio_sp._A31_bc75__testmultiplegenomes.RAST.CDS.1659 and Aliivibrio_sp._A31_bc75__testmultiplegenomes.RAST.CDS.623 and Aliivibrio_sp._A31_bc75__testmultiplegenomes.RAST.CDS.1657 and Aliivibrio_sp._A31_bc75__testmultiplegenomes.RAST.CDS.1617 and Aliivibrio_sp._A31_bc75__testmultiplegenomes.RAST.CDS.2148 and Aliivibrio_sp._A31_bc75__testmultiplegenomes.RAST.CDS.2033 and Aliivibrio_sp._A31_bc75__testmultiplegenomes.RAST.CDS.1033 and Aliivibrio_sp._A31_bc75__testmultiplegenomes.RAST.CDS.692 and Aliivibrio_sp._A31_bc75__testmultiplegenomes.RAST.CDS.2173 and Aliivibrio_sp._A31_bc75__testmultiplegenomes.RAST.CDS.1658 and Aliivibrio_sp._A31_bc75__testmultiplegenomes.RAST.CDS.1644 and Aliivibrio_sp._A31_bc75__testmultiplegenomes.RAST.CDS.1643 and Aliivibrio_sp._A31_bc75__testmultiplegenomes.RAST.CDS.2211 and Aliivibrio_sp._A31_bc75__testmultiplegenomes.RAST.CDS.1618 and Aliivibrio_sp._A31_bc75__testmultiplegenomes.RAST.CDS.1665 and Aliivibrio_sp._A31_bc75__testmultiplegenomes.RAST.CDS.2347 and Aliivibrio_sp._A31_bc75__testmultiplegenomes.RAST.CDS.1330 and Aliivibrio_sp._A31_bc75__testmultiplegenomes.RAST.CDS.1260 and Aliivibrio_sp._A31_bc75__testmultiplegenomes.RAST.CDS.1348 and Aliivibrio_sp._A31_bc75__testmultiplegenomes.RAST.CDS.1649 and Aliivibrio_sp._A31_bc75__testmultiplegenomes.RAST.CDS.2486 and Aliivibrio_sp._A31_bc75__testmultiplegenomes.RAST.CDS.1655 and Aliivibrio_sp._A31_bc75__testmultiplegenomes.RAST.CDS.644 and Aliivibrio_sp._A31_bc75__testmultiplegenomes.RAST.CDS.1642 and Aliivibrio_sp._A31_bc75__testmultiplegenomes.RAST.CDS.1652 and Aliivibrio_sp._A31_bc75__testmultiplegenomes.RAST.CDS.1638 and Aliivibrio_sp._A31_bc75__testmultiplegenomes.RAST.CDS.1865 and Aliivibrio_sp._A31_bc75__testmultiplegenomes.RAST.CDS.1864 and Aliivibrio_sp._A31_bc75__testmultiplegenomes.RAST.CDS.2303 and Aliivibrio_sp._A31_bc75__testmultiplegenomes.RAST.CDS.1637 and Aliivibrio_sp._A31_bc75__testmultiplegenomes.RAST.CDS.1648 and Aliivibrio_sp._A31_bc75__testmultiplegenomes.RAST.CDS.1647 and Aliivibrio_sp._A31_bc75__testmultiplegenomes.RAST.CDS.1399 and Aliivibrio_sp._A31_bc75__testmultiplegenomes.RAST.CDS.1656 and Aliivibrio_sp._A31_bc75__testmultiplegenomes.RAST.CDS.1661 and Aliivibrio_sp._A31_bc75__testmultiplegenomes.RAST.CDS.1653 and Aliivibrio_sp._A31_bc75__testmultiplegenomes.RAST.CDS.1424 and Aliivibrio_sp._A31_bc75__testmultiplegenomes.RAST.CDS.1524 and Aliivibrio_sp._A31_bc75__testmultiplegenomes.RAST.CDS.1634 and Aliivibrio_sp._A31_bc75__testmultiplegenomes.RAST.CDS.1654 and Aliivibrio_sp._A31_bc75__testmultiplegenomes.RAST.CDS.2145 and Aliivibrio_sp._A31_bc75__testmultiplegenomes.RAST.CDS.1660 and Aliivibrio_sp._A31_bc75__testmultiplegenomes.RAST.CDS.1765 and Aliivibrio_sp._A31_bc75__testmultiplegenomes.RAST.CDS.1875 and Aliivibrio_sp._A31_bc75__testmultiplegenomes.RAST.CDS.641 and Aliivibrio_sp._A31_bc75__testmultiplegenomes.RAST.CDS.622 and Aliivibrio_sp._A31_bc75__testmultiplegenomes.RAST.CDS.642 and (Aliivibrio_sp._A31_bc75__testmultiplegenomes.RAST.CDS.2186 or Aliivibrio_sp._A31_bc75__testmultiplegenomes.RAST.CDS.1203) and Aliivibrio_sp._A31_bc75__testmultiplegenomes.RAST.CDS.1333 and Aliivibrio_sp._A31_bc75__testmultiplegenomes.RAST.CDS.1664 and Aliivibrio_sp._A31_bc75__testmultiplegenomes.RAST.CDS.913 and (Aliivibrio_sp._A31_bc75__testmultiplegenomes.RAST.CDS.1202 or Aliivibrio_sp._A31_bc75__testmultiplegenomes.RAST.CDS.1639) and Aliivibrio_sp._A31_bc75__testmultiplegenomes.RAST.CDS.2562 and Aliivibrio_sp._A31_bc75__testmultiplegenomes.RAST.CDS.1912 and Aliivibrio_sp._A31_bc75__testmultiplegenomes.RAST.CDS.1764 and Aliivibrio_sp._A31_bc75__testmultiplegenomes.RAST.CDS.2147 and Aliivibrio_sp._A31_bc75__testmultiplegenomes.RAST.CDS.1650 and Aliivibrio_sp._A31_bc75__testmultiplegenomes.RAST.CDS.1636 and Aliivibrio_sp._A31_bc75__testmultiplegenomes.RAST.CDS.1651 and Aliivibrio_sp._A31_bc75__testmultiplegenomes.RAST.CDS.956 and Aliivibrio_sp._A31_bc75__testmultiplegenomes.RAST.CDS.1421 and Aliivibrio_sp._A31_bc75__testmultiplegenomes.RAST.CDS.1645 and Aliivibrio_sp._A31_bc75__testmultiplegenomes.RAST.CDS.2718 and Aliivibrio_sp._A31_bc75__testmultiplegenomes.RAST.CDS.2707) or Aliivibrio_sp._A31_bc75__testmultiplegenomes.RAST.CDS.2503 or Aliivibrio_sp._A31_bc75__testmultiplegenomes.RAST.CDS.1010 or Aliivibrio_sp._A31_bc75__testmultiplegenomes.RAST.CDS.2031 or Aliivibrio_sp._A31_bc75__testmultiplegenomes.RAST.CDS.2034 | -
RNA transcription | → RNA transcription | cytosol | - | Aliivibrio_sp._A31_bc75__testmultiplegenomes.RAST.CDS.1635 and Aliivibrio_sp._A31_bc75__testmultiplegenomes.RAST.CDS.2394 and (Aliivibrio_sp._A31_bc75__testmultiplegenomes.RAST.CDS.2036 or Aliivibrio_sp._A31_bc75__testmultiplegenomes.RAST.CDS.2035) and (Aliivibrio_sp._A31_bc75__testmultiplegenomes.RAST.CDS.2035 or Aliivibrio_sp._A31_bc75__testmultiplegenomes.RAST.CDS.2036) and Aliivibrio_sp._A31_bc75__testmultiplegenomes.RAST.CDS.1404 and Aliivibrio_sp._A31_bc75__testmultiplegenomes.RAST.CDS.1876 and (Aliivibrio_sp._A31_bc75__testmultiplegenomes.RAST.CDS.2759 or Aliivibrio_sp._A31_bc75__testmultiplegenomes.RAST.CDS.1) and Aliivibrio_sp._A31_bc75__testmultiplegenomes.RAST.CDS.2208 | -
Boundary reactions, cytosol, leaves the system: 5-deoxyribose; KDO(2)-lipid IV(A) with laurate.
Boundary reactions, cytosol, both ways: 4,5-dihydroxy-2,3-pentanedione; Produced biomass.
Boundary reactions, extracellular space, both ways: 1,5-Diaminopentane; Acetate; Acetaldehyde; N-acetyl-D-glucosamine; Adenosylcobalamin; D-alanine; L-alanine; D-Alanyl-D-alanine; Arbutin; L-arginine; L-aspartate; Biotin; calcium(2+); Cob(I)alamin; Cadmium; cellobiose; L-cysteinylglycine; Choline; N,N-diacetylchitobiose; Chloride; Carbon dioxide; Co2+; cytosine; Cu2+; Deoxycytidine; Ethanol; Fe2+; Fe3+; Formate; D-Fructose; L-Fucose 1-phosphate; Fumarate; D-Glucose 6-phosphate; D-Galactose; galactitol; D-Glucosamine; glycolaldehyde; D-glucose; L-glutamate; glycine betaine; Glycerol; Glycerol 3-phosphate; Gly-Cys; proton; Water; Hexadecanoate (n-C16:0); Hg2+; L-histidine; Hypoxanthine; L-isoleucine; Indole; potassium; D-lactate; L-leucine; L-lysine; L-malate; Maltose; Maltohexaose; maltotriose; D-Mannose; D-Mannose 6-phosphate; mannotriose (beta-1,4); Melibiose; D-Methionine; L-methionine; L-methionine-R-sulfoxide; L-Methionine Sulfoxide; magnesium; Mn2+; D-Mannitol; Sodium; Nicotinate; Ammonium; nickel; NMN; O2; octadecanoate (n-C18:0); Ornithine; oxalate(2-); Lead; L-phenylalanine; Protoheme; hydrogenphosphate; (R)-Pantothenate; Diphosphate; Phenylpropanoate; L-proline; Putrescine; D-ribose; Riboflavin; Salicin; D-glucitol; L-serine; Siroheme; sulfate; Spermidine; Succinate; Sucrose; Thiamin; Trehalose; L-tryptophan; tetradecanoate (n-C14:0); L-tyrosine; uracil; L-valine; Xanthine; Zinc.

Genes: Aliivibrio_sp._A31_bc75__testmultiplegenomes.RAST.CDS.2512, Aliivibrio_sp._A31_bc75__testmultiplegenomes.RAST.CDS.3133, Aliivibrio_sp._A31_bc75__testmultiplegenomes.RAST.CDS.2728, Aliivibrio_sp._A31_bc75__testmultiplegenomes.RAST.CDS.1120, Aliivibrio_sp._A31_bc75__testmultiplegenomes.RAST.CDS.2185, Aliivibrio_sp._A31_bc75__testmultiplegenomes.RAST.CDS.812, Aliivibrio_sp._A31_bc75__testmultiplegenomes.RAST.CDS.813, Aliivibrio_sp._A31_bc75__testmultiplegenomes.RAST.CDS.16, Aliivibrio_sp._A31_bc75__testmultiplegenomes.RAST.CDS.2247, Aliivibrio_sp._A31_bc75__testmultiplegenomes.RAST.CDS.4251, Aliivibrio_sp._A31_bc75__testmultiplegenomes.RAST.CDS.1868, Aliivibrio_sp._A31_bc75__testmultiplegenomes.RAST.CDS.1870, Aliivibrio_sp._A31_bc75__testmultiplegenomes.RAST.CDS.1871, Aliivibrio_sp._A31_bc75__testmultiplegenomes.RAST.CDS.653, Aliivibrio_sp._A31_bc75__testmultiplegenomes.RAST.CDS.2501, Aliivibrio_sp._A31_bc75__testmultiplegenomes.RAST.CDS.76, Aliivibrio_sp._A31_bc75__testmultiplegenomes.RAST.CDS.1391, Aliivibrio_sp._A31_bc75__testmultiplegenomes.RAST.CDS.2304, Aliivibrio_sp._A31_bc75__testmultiplegenomes.RAST.CDS.2209, Aliivibrio_sp._A31_bc75__testmultiplegenomes.RAST.CDS.108, Aliivibrio_sp._A31_bc75__testmultiplegenomes.RAST.CDS.1523, Aliivibrio_sp._A31_bc75__testmultiplegenomes.RAST.CDS.1646, Aliivibrio_sp._A31_bc75__testmultiplegenomes.RAST.CDS.2032, Aliivibrio_sp._A31_bc75__testmultiplegenomes.RAST.CDS.1641, Aliivibrio_sp._A31_bc75__testmultiplegenomes.RAST.CDS.1118, Aliivibrio_sp._A31_bc75__testmultiplegenomes.RAST.CDS.2737, Aliivibrio_sp._A31_bc75__testmultiplegenomes.RAST.CDS.1659, Aliivibrio_sp._A31_bc75__testmultiplegenomes.RAST.CDS.623, Aliivibrio_sp._A31_bc75__testmultiplegenomes.RAST.CDS.1657, Aliivibrio_sp._A31_bc75__testmultiplegenomes.RAST.CDS.1617, Aliivibrio_sp._A31_bc75__testmultiplegenomes.RAST.CDS.2148, Aliivibrio_sp._A31_bc75__testmultiplegenomes.RAST.CDS.2033, Aliivibrio_sp._A31_bc75__testmultiplegenomes.RAST.CDS.1033, Aliivibrio_sp._A31_bc75__testmultiplegenomes.RAST.CDS.692, Aliivibrio_sp._A31_bc75__testmultiplegenomes.RAST.CDS.2173, Aliivibrio_sp._A31_bc75__testmultiplegenomes.RAST.CDS.1658, Aliivibrio_sp._A31_bc75__testmultiplegenomes.RAST.CDS.1644, Aliivibrio_sp._A31_bc75__testmultiplegenomes.RAST.CDS.1643, Aliivibrio_sp._A31_bc75__testmultiplegenomes.RAST.CDS.2211, Aliivibrio_sp._A31_bc75__testmultiplegenomes.RAST.CDS.1618, Aliivibrio_sp._A31_bc75__testmultiplegenomes.RAST.CDS.1665, Aliivibrio_sp._A31_bc75__testmultiplegenomes.RAST.CDS.2347, Aliivibrio_sp._A31_bc75__testmultiplegenomes.RAST.CDS.1330, Aliivibrio_sp._A31_bc75__testmultiplegenomes.RAST.CDS.1260, Aliivibrio_sp._A31_bc75__testmultiplegenomes.RAST.CDS.1348, Aliivibrio_sp._A31_bc75__testmultiplegenomes.RAST.CDS.1649, Aliivibrio_sp._A31_bc75__testmultiplegenomes.RAST.CDS.2486, Aliivibrio_sp._A31_bc75__testmultiplegenomes.RAST.CDS.1655, Aliivibrio_sp._A31_bc75__testmultiplegenomes.RAST.CDS.644, Aliivibrio_sp._A31_bc75__testmultiplegenomes.RAST.CDS.1642, Aliivibrio_sp._A31_bc75__testmultiplegenomes.RAST.CDS.1652, Aliivibrio_sp._A31_bc75__testmultiplegenomes.RAST.CDS.1638, Aliivibrio_sp._A31_bc75__testmultiplegenomes.RAST.CDS.1865, Aliivibrio_sp._A31_bc75__testmultiplegenomes.RAST.CDS.1864, Aliivibrio_sp._A31_bc75__testmultiplegenomes.RAST.CDS.2303, Aliivibrio_sp._A31_bc75__testmultiplegenomes.RAST.CDS.1637, Aliivibrio_sp._A31_bc75__testmultiplegenomes.RAST.CDS.1648, Aliivibrio_sp._A31_bc75__testmultiplegenomes.RAST.CDS.1647, Aliivibrio_sp._A31_bc75__testmultiplegenomes.RAST.CDS.1399, Aliivibrio_sp._A31_bc75__testmultiplegenomes.RAST.CDS.1656, Aliivibrio_sp._A31_bc75__testmultiplegenomes.RAST.CDS.1661, Aliivibrio_sp._A31_bc75__testmultiplegenomes.RAST.CDS.1653, Aliivibrio_sp._A31_bc75__testmultiplegenomes.RAST.CDS.1424, Aliivibrio_sp._A31_bc75__testmultiplegenomes.RAST.CDS.1524, Aliivibrio_sp._A31_bc75__testmultiplegenomes.RAST.CDS.1634, Aliivibrio_sp._A31_bc75__testmultiplegenomes.RAST.CDS.1654, Aliivibrio_sp._A31_bc75__testmultiplegenomes.RAST.CDS.2145, Aliivibrio_sp._A31_bc75__testmultiplegenomes.RAST.CDS.1660, Aliivibrio_sp._A31_bc75__testmultiplegenomes.RAST.CDS.1765, Aliivibrio_sp._A31_bc75__testmultiplegenomes.RAST.CDS.1875, Aliivibrio_sp._A31_bc75__testmultiplegenomes.RAST.CDS.641, Aliivibrio_sp._A31_bc75__testmultiplegenomes.RAST.CDS.622, Aliivibrio_sp._A31_bc75__testmultiplegenomes.RAST.CDS.642, Aliivibrio_sp._A31_bc75__testmultiplegenomes.RAST.CDS.2186, Aliivibrio_sp._A31_bc75__testmultiplegenomes.RAST.CDS.1203, Aliivibrio_sp._A31_bc75__testmultiplegenomes.RAST.CDS.1333, Aliivibrio_sp._A31_bc75__testmultiplegenomes.RAST.CDS.1664, Aliivibrio_sp._A31_bc75__testmultiplegenomes.RAST.CDS.913, Aliivibrio_sp._A31_bc75__testmultiplegenomes.RAST.CDS.1202, Aliivibrio_sp._A31_bc75__testmultiplegenomes.RAST.CDS.1639, Aliivibrio_sp._A31_bc75__testmultiplegenomes.RAST.CDS.2562, Aliivibrio_sp._A31_bc75__testmultiplegenomes.RAST.CDS.1912, Aliivibrio_sp._A31_bc75__testmultiplegenomes.RAST.CDS.1764, Aliivibrio_sp._A31_bc75__testmultiplegenomes.RAST.CDS.2147, Aliivibrio_sp._A31_bc75__testmultiplegenomes.RAST.CDS.1650, Aliivibrio_sp._A31_bc75__testmultiplegenomes.RAST.CDS.1636, Aliivibrio_sp._A31_bc75__testmultiplegenomes.RAST.CDS.1651, Aliivibrio_sp._A31_bc75__testmultiplegenomes.RAST.CDS.956, Aliivibrio_sp._A31_bc75__testmultiplegenomes.RAST.CDS.1421, Aliivibrio_sp._A31_bc75__testmultiplegenomes.RAST.CDS.1645, Aliivibrio_sp._A31_bc75__testmultiplegenomes.RAST.CDS.2718, Aliivibrio_sp._A31_bc75__testmultiplegenomes.RAST.CDS.2707, Aliivibrio_sp._A31_bc75__testmultiplegenomes.RAST.CDS.2503, Aliivibrio_sp._A31_bc75__testmultiplegenomes.RAST.CDS.1010, Aliivibrio_sp._A31_bc75__testmultiplegenomes.RAST.CDS.2031, Aliivibrio_sp._A31_bc75__testmultiplegenomes.RAST.CDS.2034, Aliivibrio_sp._A31_bc75__testmultiplegenomes.RAST.CDS.1635, Aliivibrio_sp._A31_bc75__testmultiplegenomes.RAST.CDS.2394, Aliivibrio_sp._A31_bc75__testmultiplegenomes.RAST.CDS.2036, Aliivibrio_sp._A31_bc75__testmultiplegenomes.RAST.CDS.2035, Aliivibrio_sp._A31_bc75__testmultiplegenomes.RAST.CDS.1404, Aliivibrio_sp._A31_bc75__testmultiplegenomes.RAST.CDS.1876, Aliivibrio_sp._A31_bc75__testmultiplegenomes.RAST.CDS.2759, Aliivibrio_sp._A31_bc75__testmultiplegenomes.RAST.CDS.1, Aliivibrio_sp._A31_bc75__testmultiplegenomes.RAST.CDS.2208

Subsystem: Exchange/demand reaction